Path2Models BMID000000141428: Alanine, aspartate and glutamate metabolism
Organism: Bordetella pertussis (strain Tohama I / ATCC BAA-589 / NCTC 13251)
27 reactions and 51 genes.
The model assigns no subsystems; reactions are grouped by the KEGG pathway of their KEGG reaction, so a group may be only a fragment of its pathway. Arrows are two-way because the pipeline did not curate directions.

reaction | equation | compartment | EC | gene rule | PMID
5-phosphoribosylamine:diphosphate phospho-alpha-D-ribosyltransferase (glutamate-amidating) | H2O + L-glutamine zwitterion + 5-phosphoribosyl diphosphate <-> diphosphate(3-) + 5-phosphonato-D-ribosylaminium(1-) + L-glutamate | intracellular | 2.4.2.14 | BP1415 or MetaCyc_BP1415_MONOMER | -
hydrogen-carbonate:L-glutamine amido-ligase (ADP-forming, carbamate-phosphorylating) | H2O + 2 ATP + L-glutamine zwitterion + bicarbonate <-> 2 H(+) + carbamoyl phosphate(2-) + 2 ADP + L-glutamate + phosphate | intracellular | 6.3.5.5 | BP1452 or BP1453 or MetaCyc_BP1452_MONOMER or MetaCyc_BP1453_MONOMER | -
carbamoyl-phosphate:L-aspartate carbamoyltransferase | H(+) + N-carbamoyl-L-aspartate(2-) + phosphate <-> carbamoyl phosphate(2-) + L-aspartate(1-) | intracellular | 2.1.3.2 | BP0321 or BP2562 or MetaCyc_BP2562_MONOMER or MetaCyc_BP0321_MONOMER | -
IMP:L-aspartate ligase (GDP-forming) | H(+) + IMP(2-) + L-aspartate(1-) + GTP <-> 2 H(+) + GDP(2-) + N(6)-(1,2-dicarboxylatoethyl)-AMP(4-) + phosphate | intracellular | 6.3.4.4 | BP2188 or MetaCyc_BP2188_MONOMER | -
N6-(1,2-dicarboxyethyl)AMP AMP-lyase (fumarate-forming) | AMP + fumarate(2-) <-> N(6)-(1,2-dicarboxylatoethyl)-AMP(4-) | intracellular | 4.3.2.2 | BP2890 or MetaCyc_BP2890_MONOMER | -
L-aspartate:L-glutamine amido-ligase (AMP-forming) | H2O + ATP + L-glutamine zwitterion + L-aspartate(1-) <-> H(+) + diphosphate(3-) + AMP + L-asparagine zwitterion + L-glutamate | intracellular | 6.3.5.4 | BP3146 or BP3753 or BP3754 or MetaCyc_BP3146_MONOMER | -
L-aspartate:ammonia ligase (AMP-forming) | H(+) + diphosphate(3-) + AMP + L-asparagine zwitterion <-> NH4(+) + ATP + L-aspartate(1-) | intracellular | 6.3.1.1, 6.3.5.4 | BP3146 or MetaCyc_BP3146_MONOMER | -
aspartate racemase | D-aspartate(1-) <-> L-aspartate(1-) | intracellular | 5.1.1.13 | BP0053 | -
L-Aspartate:2-oxoglutarate aminotransferase | oxaloacetate + L-glutamate <-> 2-oxoglutarate + L-aspartate(1-) | intracellular | 2.6.1.1 | BP1185 or MetaCyc_BP1185_MONOMER | -
L-Glutamate:NADP+ oxidoreductase (transaminating) | H(+) + 2-oxoglutarate + L-glutamine zwitterion + NADPH <-> NADP(+) + 2 L-glutamate | intracellular | 1.4.1.13 | BP3753 or BP3754 or BP0368 or BP1185 or BP1857 or BP3146 or MetaCyc_BP3754_MONOMER or MetaCyc_BP3753_MONOMER | -
L-glutamate:NAD+ oxidoreductase (transaminating) | H(+) + NADH(2-) + 2-oxoglutarate + L-glutamine zwitterion <-> NAD(+) + 2 L-glutamate | intracellular | 1.4.1.14 | BP3753 or BP3754 or BP0368 or BP1185 or BP1857 or BP3146 | -
L-glutamate:NAD+ oxidoreductase (deaminating) | H2O + NAD(+) + L-glutamate <-> H(+) + NADH(2-) + NH4(+) + 2-oxoglutarate | intracellular | 1.4.1.2, 1.4.1.3, 1.4.1.4 | BP1857 or BP0368 or BP1185 or BP3753 or BP3754 | -
L-Glutamate:NADP+ oxidoreductase (deaminating) | H2O + NADP(+) + L-glutamate <-> H(+) + NH4(+) + 2-oxoglutarate + NADPH | intracellular | 1.4.1.13, 1.4.1.2, 1.4.1.3, 1.4.1.4 | BP1857 or BP0368 or BP1185 or BP3753 or BP3754 or MetaCyc_BP1857_MONOMER or MetaCyc_BP0368_MONOMER | -
4-aminobutanoate:2-oxoglutarate aminotransferase | 4-oxobutanoate + L-glutamate <-> 4-aminobutanoate + 2-oxoglutarate | intracellular | 2.6.1.19 | BP1977 or BP2298 or BP2305 or MetaCyc_BP1977_MONOMER | -
4-aminobutyrate transaminase (pyruvate dependent) | 4-oxobutanoate + L-alanine zwitterion <-> 4-aminobutanoate + pyruvate | intracellular | 2.6.1.-, 2.6.1.96 | BP2305 or BP1977 or BP2298 or MetaCyc_BP1977_MONOMER | -
L-Alanine:2-oxoglutarate aminotransferase | pyruvate + L-glutamate <-> 2-oxoglutarate + L-alanine zwitterion | intracellular | 2.6.1.2 | BP1185 | -
L-Alanine:glyoxylate aminotransferase | pyruvate + glycine <-> L-alanine zwitterion + glyoxylate | intracellular | 2.6.1.44 | MetaCyc_BP3685_MONOMER | -
L-Glutamate:ammonia ligase (ADP-forming) | H(+) + L-glutamine zwitterion + ADP + phosphate <-> NH4(+) + ATP + L-glutamate | intracellular | 6.3.1.2 | BP1596 or MetaCyc_BP1596_MONOMER | -
(S)-1-pyrroline-5-carboxylate:NAD+ oxidoreductase | 2 H2O + (S)-1-pyrroline-5-carboxylate + NAD(+) <-> H(+) + NADH(2-) + L-glutamate | intracellular | 1.5.1.-, 1.5.1.12 | BP0429 or BP2749 or MetaCyc_BP0429_MONOMER | -
(S)-1-pyrroline-5-carboxylate:NADP+ oxidoreductase | 2 H2O + (S)-1-pyrroline-5-carboxylate + NADP(+) <-> H(+) + NADPH + L-glutamate | intracellular | 1.5.1.12 | BP0429 or BP2749 | -
L-glutamine:D-fructose-6-phosphate isomerase (deaminating) | L-glutamine zwitterion + beta-D-fructofuranose 6-phosphate(2-) <-> 2-ammonio-2-deoxy-D-glucopyranose 6-phosphate(1-) + L-glutamate | intracellular | 2.6.1.16 | BP0666 or MetaCyc_BP0666_MONOMER | -
L-Glutamine amidohydrolase | H2O + L-glutamine zwitterion <-> NH4(+) + L-glutamate | intracellular | 1.4.1.13, 1.4.7.1, 3.5.1.2, 3.5.1.38, 4.3.3.6, 6.3.5.4, 6.3.5.5 | BP1596 | -
L-Asparagine amidohydrolase | NH4(+) + L-aspartate(1-) <-> L-asparagine zwitterion + H2O | intracellular | 3.5.1.1, 3.5.1.38, 3.5.5.4 | BP3146 or MetaCyc_BP2398_MONOMER | -
Succinate-semialdehyde:NAD+ oxidoreductase | 2 H(+) + NADH(2-) + succinate(2-) <-> 4-oxobutanoate + H2O + NAD(+) | intracellular | 1.2.1.16, 1.2.1.24 | BP0757 or BP0919 or BP1976 or BP3624 | -
Succinate-semialdehyde:NADP+ oxidoreductase | 2 H(+) + succinate(2-) + NADPH <-> 4-oxobutanoate + H2O + NADP(+) | intracellular | 1.2.1.16, 1.2.1.79 | BP0757 or BP0919 or BP1976 or BP3624 or MetaCyc_BP0757_MONOMER or MetaCyc_BP0919_MONOMER or MetaCyc_BP1976_MONOMER | -
L-Citrulline:L-aspartate ligase (AMP-forming) | H(+) + diphosphate(3-) + AMP + (N(omega)-L-arginino)succinate(1-) <-> L-citrulline zwitterion + ATP + L-aspartate(1-) | intracellular | 6.3.4.5 | BP3537 or MetaCyc_BP3537_MONOMER | -
2-(Nomega-L-arginino)succinate arginine-lyase (fumarate-forming) | L-argininium(1+) + fumarate(2-) <-> (N(omega)-L-arginino)succinate(1-) | intracellular | 4.3.2.1 | BP2702 or MetaCyc_BP2702_MONOMER | -

Genes: BP1415, MetaCyc_BP1415_MONOMER, BP2890, MetaCyc_BP2890_MONOMER, BP2188, MetaCyc_BP2188_MONOMER, BP1452, BP1453, MetaCyc_BP1452_MONOMER, MetaCyc_BP1453_MONOMER, BP0321, BP2562, MetaCyc_BP2562_MONOMER, MetaCyc_BP0321_MONOMER, BP3146, BP3753, BP3754, MetaCyc_BP3146_MONOMER, BP0053, BP1185, MetaCyc_BP1185_MONOMER, BP3537, MetaCyc_BP3537_MONOMER, BP2702, MetaCyc_BP2702_MONOMER, BP0757, BP0919, BP1976, BP3624, MetaCyc_BP0757_MONOMER, MetaCyc_BP0919_MONOMER, MetaCyc_BP1976_MONOMER, BP0368, BP1857, MetaCyc_BP3754_MONOMER, MetaCyc_BP3753_MONOMER, MetaCyc_BP1857_MONOMER, MetaCyc_BP0368_MONOMER, BP1977, BP2298, BP2305, MetaCyc_BP1977_MONOMER, BP1596, MetaCyc_BP1596_MONOMER, BP0429, BP2749, MetaCyc_BP0429_MONOMER, BP0666, MetaCyc_BP0666_MONOMER, MetaCyc_BP2398_MONOMER, MetaCyc_BP3685_MONOMER